Cysteine and methionine metabolism - Thermotoga sp. Cell2
KEGG pathway thz00270
Organism: Thermotoga sp. Cell2 (Prokaryotes > Bacteria > Thermotogota > Thermotoga)
Projected from a reference pathway through KEGG orthologs, so not all of it need apply to this organism.
Only part of this genome's gene assignments is listed here.
Class: Metabolism > Amino acid metabolism

Cysteine and methionine are sulfur-containing amino acids. Cysteine is synthesized from serine through different pathways in different organism groups. In bacteria and plants, cysteine is converted from serine (via acetylserine) by transfer of hydrogen sulfide. In animals, methionine-derived homocysteine is used as sulfur source and its condensation product with serine (cystathionine) is converted to cysteine. Cysteine is metabolized to pyruvate in multiple routes. Methionine is an essential amino acid, which animals cannot synthesize. In bacteria and plants, methionine is synthesized from aspartate. S-Adenosylmethionine (SAM), synthesized from methionine and ATP, is a methyl group donor in many important transfer reactions including DNA methylation for regulation of gene expression. SAM may also be used to regenerate methionine in the methionine salvage pathway.

## Cysteine biosynthesis, serine => cysteine (module M00021, complete in this genome)
(1) L-Serine <=> O-Acetyl-L-serine. L-Serine + Acetyl-CoA <=> O-Acetyl-L-serine + CoA (R00586, EC 2.3.1.30). Catalysed by serine O-acetyltransferase: CELL2_01380.
(2) O-Acetyl-L-serine + Hydrogen sulfide => L-Cysteine. O-Acetyl-L-serine + Hydrogen sulfide <=> L-Cysteine + Acetate (R00897, EC 2.5.1.47). Catalysed by cysteine synthase: CELL2_01385.

## Methionine biosynthesis, aspartate => homoserine => methionine (module M00017, partly present)
(1) L-Aspartate => 4-Phospho-L-aspartate. ATP + L-Aspartate <=> ADP + 4-Phospho-L-aspartate (R00480, EC 2.7.2.4). Catalysed by aspartate kinase: CELL2_06640; bifunctional aspartokinase / homoserine dehydrogenase 1: CELL2_02025.
(2) 4-Phospho-L-aspartate => L-Aspartate 4-semialdehyde. L-Aspartate 4-semialdehyde + Orthophosphate + NADP+ <=> 4-Phospho-L-aspartate + NADPH + H+ (R02291, EC 1.2.1.11). Catalysed by aspartate-semialdehyde dehydrogenase: CELL2_06615.
(3) L-Aspartate 4-semialdehyde <=> L-Homoserine. L-Homoserine + NAD+ <=> L-Aspartate 4-semialdehyde + NADH + H+ (R01773, EC 1.1.1.3). Catalysed by bifunctional aspartokinase / homoserine dehydrogenase 1: CELL2_02025. Alternatively: L-Homoserine + NADP+ <=> L-Aspartate 4-semialdehyde + NADPH + H+ (R01775, EC 1.1.1.3). Catalysed by bifunctional aspartokinase / homoserine dehydrogenase 1: CELL2_02025.
(4) L-Homoserine <=> O-Succinyl-L-homoserine. Succinyl-CoA + L-Homoserine <=> CoA + O-Succinyl-L-homoserine (R01777, EC 2.3.1.46). Catalysed by homoserine O-succinyltransferase/O-acetyltransferase: CELL2_00245.
(5) O-Succinyl-L-homoserine => L-Cystathionine. Reaction R03260.
(6) From the product of step 3: L-Homoserine => O-Phospho-L-homoserine. ATP + L-Homoserine <=> ADP + O-Phospho-L-homoserine (R01771, EC 2.7.1.39). Catalysed by homoserine kinase: CELL2_02035.
(7) O-Phospho-L-homoserine => L-Cystathionine. Reaction R13363.
(8) L-Cystathionine => L-Homocysteine. Reaction R01286.
(9) L-Homocysteine => L-Methionine. 5-Methyltetrahydrofolate + L-Homocysteine <=> Tetrahydrofolate + L-Methionine (R00946, EC 2.1.1.13). Catalysed by 5-methyltetrahydrofolate--homocysteine methyltransferase: CELL2_03415. Alternatively: 5-Methyltetrahydropteroyltri-L-glutamate + L-Homocysteine <=> Tetrahydropteroyltri-L-glutamate + L-Methionine (R04405, EC 2.1.1.14). Catalysed by 5-methyltetrahydropteroyltriglutamate--homocysteine methyltransferase: CELL2_07665.

## Methionine degradation (module M00035, partly present)
(1) L-Methionine => S-Adenosyl-L-methionine. Orthophosphate + Diphosphate + S-Adenosyl-L-methionine <=> ATP + L-Methionine + H2O (R00177, EC 2.5.1.6). Catalysed by S-adenosylmethionine synthetase: CELL2_05965.
(2) S-Adenosyl-L-methionine => S-Adenosyl-L-homocysteine. Reaction R04858.
(3) S-Adenosyl-L-homocysteine => L-Homocysteine. S-Adenosyl-L-homocysteine + H2O <=> Adenosine + L-Homocysteine (R00192, EC 3.13.2.1). Catalysed by adenosylhomocysteinase: CELL2_03905.
(4) L-Serine + L-Homocysteine => L-Cystathionine. Reaction R01290.

## Further reactions
- S-Adenosyl-L-methionine => S-Adenosylmethioninamine. S-Adenosyl-L-methionine + H+ <=> S-Adenosylmethioninamine + CO2 (R00178, EC 4.1.1.50). Catalysed by S-adenosylmethionine decarboxylase: CELL2_01435.
- S-Adenosylmethioninamine => 5'-Methylthioadenosine. S-Adenosylmethioninamine + Putrescine <=> 5'-Methylthioadenosine + Spermidine (R01920, EC 2.5.1.16). Catalysed by spermidine synthase: CELL2_01440.
- 5'-Methylthioadenosine => 5-Methylthio-D-ribose. 5'-Methylthioadenosine + H2O <=> Adenine + 5-Methylthio-D-ribose (R01401, EC 3.2.2.9). Catalysed by adenosylhomocysteine nucleosidase: CELL2_08415.
- S-Methyl-5-thio-D-ribose 1-phosphate <=> S-Methyl-5-thio-D-ribulose 1-phosphate (R04420, EC 5.3.1.23). Catalysed by methylthioribose-1-phosphate isomerase: CELL2_00090.
- S-Adenosyl-L-homocysteine => S-Ribosyl-L-homocysteine. S-Adenosyl-L-homocysteine + H2O <=> S-Ribosyl-L-homocysteine + Adenine (R00194, EC 3.2.2.9). Catalysed by adenosylhomocysteine nucleosidase: CELL2_08415.
- Methanethiol => L-Methionine. O-Acetyl-L-homoserine + Methanethiol <=> L-Methionine + Acetate (R00651, EC 2.5.1.49). Catalysed by O-acetylhomoserine (thiol)-lyase: CELL2_00240.
- 5'-Methylthioadenosine => 5'-S-Methyl-5'-thioinosine. 5'-Methylthioadenosine + H2O <=> 5'-S-Methyl-5'-thioinosine + Ammonia (R09660, EC 3.5.4.31). Catalysed by 5-methylthioadenosine/S-adenosylhomocysteine deaminase: CELL2_09185.
- S-Inosyl-L-homocysteine => S-Adenosyl-L-homocysteine. S-Adenosyl-L-homocysteine + H2O <=> S-Inosyl-L-homocysteine + Ammonia (R00193, EC 3.5.4.28). Catalysed by 5-methylthioadenosine/S-adenosylhomocysteine deaminase: CELL2_09185.
- L-Homoserine => O-Acetyl-L-homoserine. Acetyl-CoA + L-Homoserine <=> CoA + O-Acetyl-L-homoserine (R01776, EC 2.3.1.31). Catalysed by homoserine O-succinyltransferase/O-acetyltransferase: CELL2_00245.
- O-Acetyl-L-homoserine => L-Homocysteine. O-Acetyl-L-homoserine + Hydrogen sulfide <=> L-Homocysteine + Acetate (R01287, EC 2.5.1.49). Catalysed by O-acetylhomoserine (thiol)-lyase: CELL2_00240.
- O-Acetyl-L-homoserine => L-Homocysteine. O-Acetyl-L-homoserine + Thiosulfate + Thioredoxin + H+ <=> L-Homocysteine + Sulfite + Thioredoxin disulfide + Acetate (R02026). Catalysed by O-acetylhomoserine (thiol)-lyase: CELL2_00240.
- 2-Oxobutanoate <=> (S)-2-Aminobutanoate. (S)-2-Aminobutanoate + 2-Oxoglutarate <=> 2-Oxobutanoate + L-Glutamate (R10991, EC 2.6.1.42). Catalysed by branched-chain amino acid aminotransferase: CELL2_00510.
- 3-Sulfino-L-alanine => 3-Sulfinylpyruvate. 3-Sulfino-L-alanine + 2-Oxoglutarate <=> 3-Sulfinylpyruvate + L-Glutamate (R02619, EC 2.6.1.1). Catalysed by aspartate aminotransferase: CELL2_05760, CELL2_07815.
- Mercaptopyruvate => 3-Mercaptolactate. 3-Mercaptolactate + NAD+ <=> Mercaptopyruvate + NADH + H+ (R03104, EC 1.1.1.27). Catalysed by L-lactate dehydrogenase: CELL2_04825.
- L-Cysteine <=> Mercaptopyruvate. L-Cysteine + 2-Oxoglutarate <=> Mercaptopyruvate + Glutamate (R00896, EC 2.6.1.1). Catalysed by aspartate aminotransferase: CELL2_05760, CELL2_07815.
- L-Cysteate <=> 3-Sulfopyruvate. L-Cysteate + 2-Oxoglutarate <=> 3-Sulfopyruvate + L-Glutamate (R02433, EC 2.6.1.1). Catalysed by aspartate aminotransferase: CELL2_05760, CELL2_07815.
- D-Cysteine => Pyruvate. D-Cysteine + H2O <=> Hydrogen sulfide + Ammonia + Pyruvate (R01874, EC 4.4.1.15). Catalysed by D-cysteine desulfhydrase: CELL2_03635.
- 3-Phosphonooxypyruvate <=> 3-Phospho-D-glycerate. 3-Phospho-D-glycerate + NAD+ <=> 3-Phosphonooxypyruvate + NADH + H+ (R01513, EC 1.1.1.95). Catalysed by D-3-phosphoglycerate dehydrogenase / 2-oxoglutarate reductase: CELL2_03145.
- O-Phospho-L-serine => L-Cysteine. O-Phospho-L-serine + Hydrogen sulfide <=> L-Cysteine + Orthophosphate (R07274, EC 2.5.1.47). Catalysed by cysteine synthase: CELL2_01385.
- L-Methionine S-oxide => L-Methionine. L-Methionine + Thioredoxin disulfide + H2O <=> L-Methionine S-oxide + Thioredoxin (R02025, EC 1.8.4.14). Catalysed by L-methionine (R)-S-oxide reductase: CELL2_02180.

## Modules complete in this genome
- Cysteine biosynthesis, serine => cysteine (M00021)
